A KEGG organism pathway
Organism: Klebsiella pneumoniae 34618 (Prokaryotes > Bacteria > Enterobacteria > Klebsiella)
Genes are placed on KEGG's reference pathway by orthology. The organism may not use every step.

Reaction sequence 1
1) L-Lysine => Cadaverine. L-Lysine <=> Cadaverine + CO2 (R00462, EC 4.1.1.18). Catalysed by lysine decarboxylase: LI86_21690, LI86_19725.
2) Cadaverine => 5-Aminopentanal. Cadaverine + 2-Oxoglutarate <=> 5-Aminopentanal + L-Glutamate (R12214, EC 2.6.1.82). Catalysed by putrescine aminotransferase: LI86_03245.
3) 5-Aminopentanal => 5-Aminopentanoate. 5-Aminopentanal + NAD+ + H2O <=> 5-Aminopentanoate + NADH + H+ (R12215, EC 1.2.1.19). Catalysed by aminobutyraldehyde dehydrogenase: LI86_11765.
4) 5-Aminopentanoate <=> 5-Oxopentanoate. 5-Aminopentanoate + 2-Oxoglutarate <=> 5-Oxopentanoate + L-Glutamate (R02274, EC 2.6.1.48). Catalysed by 4-aminobutyrate aminotransferase / (S)-3-amino-2-methylpropionate transaminase / 5-aminovalerate transaminase: LI86_21405.
5) 5-Oxopentanoate <=> Glutarate. 5-Oxopentanoate + NAD+ + H2O <=> Glutarate + NADH + H+ (R02401, EC 1.2.1.20). Catalysed by succinate-semialdehyde dehydrogenase / glutarate-semialdehyde dehydrogenase: LI86_23250, gabD (LI86_17015), gabD (LI86_21400).
6) Glutarate + 2-Oxoglutarate => (S)-2-Hydroxyglutarate + Succinate. Glutarate + 2-Oxoglutarate + Oxygen <=> (S)-2-Hydroxyglutarate + Succinate + CO2 (R12216, EC 1.14.11.64). Catalysed by glutarate dioxygenase: LI86_21390.
7) (S)-2-Hydroxyglutarate => 2-Oxoglutarate. (S)-2-Hydroxyglutarate + Quinone <=> 2-Oxoglutarate + Hydroquinone (R12217, EC 1.1.5.13). Catalysed by (S)-2-hydroxyglutarate dehydrogenase: LI86_21395.

Reaction sequence 2 (genes listed for only part of it)
1) L-Lysine => 5-Aminopentanamide. Reaction R00449. No gene is listed for this step.
2) 5-Aminopentanamide => 5-Aminopentanoate. Reaction R02273. No gene is listed for this step.
3) 5-Aminopentanoate <=> 5-Oxopentanoate. Reaction R02274 (LI86_21405), as in step 4 of reaction sequence 1.
4) 5-Oxopentanoate <=> Glutarate. Reaction R02401 (LI86_23250, gabD), as in step 5 of reaction sequence 1.
5) Glutarate + 2-Oxoglutarate => (S)-2-Hydroxyglutarate + Succinate. Reaction R12216 (LI86_21390), as in step 6 of reaction sequence 1.
6) (S)-2-Hydroxyglutarate => 2-Oxoglutarate. Reaction R12217 (LI86_21395), as in step 7 of reaction sequence 1.
7) From the product of step 4: Glutarate => Glutaryl-CoA. Reaction R13035. No gene is listed for this step.
8) Glutaryl-CoA => Crotonoyl-CoA. Reaction R02488. No gene is listed for this step.
9) Crotonoyl-CoA => (S)-3-Hydroxybutanoyl-CoA. (S)-3-Hydroxybutanoyl-CoA <=> Crotonoyl-CoA + H2O (R03026, EC 4.2.1.17). Catalysed by enoyl-CoA hydratase: LI86_14255; 3-hydroxyacyl-CoA dehydrogenase / enoyl-CoA hydratase / 3-hydroxybutyryl-CoA epimerase: fadJ (LI86_07450); 3-hydroxyacyl-CoA dehydrogenase / enoyl-CoA hydratase / 3-hydroxybutyryl-CoA epimerase / enoyl-CoA isomerase: fadB (LI86_25560).
10) (S)-3-Hydroxybutanoyl-CoA <=> Acetoacetyl-CoA. (S)-3-Hydroxybutanoyl-CoA + NAD+ <=> Acetoacetyl-CoA + NADH + H+ (R01975, EC 1.1.1.35). Catalysed by 3-hydroxyacyl-CoA dehydrogenase / enoyl-CoA hydratase / 3-hydroxybutyryl-CoA epimerase: fadJ; 3-hydroxyacyl-CoA dehydrogenase / enoyl-CoA hydratase / 3-hydroxybutyryl-CoA epimerase / enoyl-CoA isomerase: fadB.
11) Acetoacetyl-CoA => Acetyl-CoA. 2 Acetyl-CoA <=> CoA + Acetoacetyl-CoA (R00238, EC 2.3.1.9). Catalysed by acetyl-CoA C-acetyltransferase: LI86_04775, LI86_13015, LI86_11100.

Further reactions
  L-Lysine <=> D-Lysine (R00460, EC 5.1.1.10). Catalysed by amino-acid racemase: LI86_04855.
  Delta1-Piperideine-2-carboxylate => L-Pipecolate. L-Pipecolate + NADP+ <=> Delta1-Piperideine-2-carboxylate + NADPH + H+ (R02203, EC 1.5.1.21). Catalysed by delta1-piperideine-2-carboxylate reductase: LI86_23140.
  2-Oxoadipate => (R)-2-Hydroxyglutarate. 2-Oxoadipate + Oxygen <=> (R)-2-Hydroxyglutarate + CO2 (R13011, EC 1.13.11.93). Catalysed by 2-oxoadipate dioxygenase/decarboxylase: LI86_11640.
  (R)-2-Hydroxyglutarate <=> 2-Oxoglutarate (R13036, EC 1.1.-.-). Catalysed by (R)-2-hydroxyglutarate dehydrogenase: LI86_10560.
  [Dihydrolipoyllysine-residue succinyltransferase] S-glutaryldihydrolipoyllysine => Glutaryl-CoA. Glutaryl-CoA + Enzyme N6-(dihydrolipoyl)lysine <=> CoA + [Dihydrolipoyllysine-residue succinyltransferase] S-glutaryldihydrolipoyllysine (R02571, EC 2.3.1.61). Catalysed by 2-oxoglutarate dehydrogenase E2 component (dihydrolipoamide succinyltransferase): LI86_18405.
  Enzyme N6-(dihydrolipoyl)lysine => Enzyme N6-(lipoyl)lysine. Enzyme N6-(dihydrolipoyl)lysine + NAD+ <=> Enzyme N6-(lipoyl)lysine + NADH + H+ (R07618, EC 1.8.1.4). Catalysed by dihydrolipoyl dehydrogenase: LI86_22130, LI86_21335.

Compounds on the reference map, across all species
Acetyl-CoA; 2-Oxoglutarate; Glycine; Succinate; L-Lysine; Thiamin diphosphate; Butanoyl-CoA; Acetoacetate; 2-Oxoadipate; Acetoacetyl-CoA; L-Pipecolate; 5-Aminopentanoate; N6-(L-1,3-Dicarboxypropyl)-L-lysine; (S)-2,3,4,5-Tetrahydropyridine-2-carboxylate; Carnitine; Glutarate; Glutaryl-CoA; D-Lysine; Crotonoyl-CoA; L-2-Aminoadipate; 5-Aminopentanamide; (R)-2-Hydroxyglutarate; (3S)-3,6-Diaminohexanoate; (S)-3-Hydroxybutanoyl-CoA; 4-Trimethylammoniobutanal; 4-Trimethylammoniobutanoate; (3S,5S)-3,5-Diaminohexanoate; Procollagen 5-hydroxy-L-lysine; (3S)-3-Hydroxy-N6,N6,N6-trimethyl-L-lysine; Cadaverine; Protein lysine; N6-Acetyl-L-lysine; 5-Acetamidopentanoate; (S)-2-Hydroxyglutarate; 6-Amino-2-oxohexanoate; 5-Oxopentanoate; 5-Phosphooxy-L-lysine; (S)-5-Amino-3-oxohexanoic acid; N6,N6,N6-Trimethyl-L-lysine; D-Lysopine; L-2-Aminoadipate 6-semialdehyde; Delta1-Piperideine-2-carboxylate; 5-(D-Galactosyloxy)-L-lysine-procollagen; (2R,5S)-2,5-Diaminohexanoate; L-3-Aminobutyryl-CoA; Protein N6-methyl-L-lysine; Protein N6,N6-dimethyl-L-lysine; Protein N6,N6,N6-trimethyl-L-lysine; 6-Acetamido-2-oxohexanoate; 2-Amino-5-oxohexanoate; [Dihydrolipoyllysine-residue succinyltransferase] S-glutaryldihydrolipoyllysine; 5-Aminopentanal; Enzyme N6-(lipoyl)lysine; Enzyme N6-(dihydrolipoyl)lysine; L-Hydroxylysine; 4-Carboxy-1-hydroxybutyryl-ThPP

The pathway described above: Lysine degradation - Klebsiella pneumoniae 34618
KEGG pathway kpnu00310
Class: Metabolism > Amino acid metabolism

Modules complete in this genome
  Lysine degradation, bacteria, L-lysine => succinate (M00956)

Related pathways
  Citrate cycle (TCA cycle); Lysine biosynthesis; Biotin metabolism
